Pathway: Two-component system - Burkholderia sp. KJ006
KEGG pathway buk02020
Organism: Burkholderia sp. KJ006 (Prokaryotes > Bacteria > Betaproteobacteria > Burkholderia)
Projected from a reference pathway through KEGG orthologs, so not all of it need apply to this organism.
Class: Environmental Information Processing > Signal transduction

Two-component signal transduction systems enable bacteria to sense, respond, and adapt to changes in their environment or in their intracellular state. Each two-component system consists of a sensor protein-histidine kinase (HK) and a response regulator (RR). In the prototypical two-component pathway, the sensor HK phosphorylates its own conserved His residue in response to a signal(s) in the environment. Subsequently, the phosphoryl group of HK is transferred onto a specific Asp residue on the RR. The activated RR can then effect changes in cellular physiology, often by regulating gene expression. Two-component pathways thus often enable cells to sense and respond to stimuli by inducing changes in transcription.

Interactions and regulation (reference wiring, genes placed by orthology)
- Orthophosphate is linked to MYA_1184 [phoR] (relation type not given).
- MYA_1184 [phoR] activates MYA_1183 [phoB] by phosphorylation.
- MYA_2980 [narL]/MYA_3471 [narL] induces expression of MYA_5213 [narG], MYA_5214 [narH], MYA_5215 [narJ] and MYA_5216 [narI].
- Potassium cation is linked to MYA_2175 [envZ]/MYA_1738 [envZ]/MYA_4461 [envZ] (relation type not given).
- MYA_2175 [envZ]/MYA_1738 [envZ]/MYA_4461 [envZ] activates MYA_4645 [ompR] group (MYA_4645 [ompR], MYA_2176 [ompR], MYA_1737 [ompR], MYA_4462 [ompR]) by phosphorylation.
- D-Glucose is linked to MYA_3590 [rcsC]/MYA_3593 [rcsC]/MYA_5412 [rcsC] (relation type not given).
- Copper is linked to MYA_4375 [cusS]/MYA_5802 [cusS] (relation type not given).
- MYA_4375 [cusS]/MYA_5802 [cusS] activates MYA_4374 [cusR] by phosphorylation.
- L-Noradrenaline/L-Adrenaline activates MYA_5640 [qseC].
- MYA_5640 [qseC] activates MYA_5641 [qseB] by phosphorylation.
- MYA_5641 [qseB] induces expression of MYA_0165 [fliC], MYA_0194 [fliA], MYA_0175 [motA]/MYA_3841 [motA], MYA_0173 [flhD]/MYA_5910 [flhD]/MYA_5911 [flhD] and MYA_0174 [flhC].
- Potassium cation activates MYA_2076 [kdpD].
- MYA_2076 [kdpD] activates MYA_2075 [kdpE] by phosphorylation.
- MYA_2075 [kdpE] induces expression of MYA_2080 [kdpA], MYA_2079 [kdpB] and MYA_2078 [kdpC].
- MYA_0028 [tctE]/MYA_3742 [tctE] activates MYA_3743 [tctD]/MYA_4406 [tctD]/MYA_0027 [tctD] by phosphorylation.
- MYA_1806 [glnD] activates MYA_2184 [glnB].
- MYA_2184 [glnB] activates MYA_1932 [glnL].
- MYA_1932 [glnL] activates MYA_1931 [glnG] by phosphorylation.
- MYA_1931 [glnG] induces expression of MYA_4994 [glnA] group (MYA_4994 [glnA], MYA_1933 [glnA], MYA_1950 [glnA], MYA_2747 [glnA]).
- Nitrogen is linked to MYA_1932 [glnL] and MYA_2883 [ntrY] (relation type not given).
- MYA_2883 [ntrY] activates MYA_2882 [ntrX] by phosphorylation.
- MYA_2882 [ntrX] induces expression of MYA_5488 [nifA].
- Succinate/(S)-Malate/L-Aspartate is linked to MYA_3203 [dctB]/MYA_2632 [dctB] (relation type not given).
- MYA_3203 [dctB]/MYA_2632 [dctB] activates MYA_2631 [dctD]/MYA_3204 [dctD] by phosphorylation.
- MYA_2631 [dctD]/MYA_3204 [dctD] induces expression of MYA_2633 [dctA]/MYA_0555 [dctA]/MYA_5287 [dctA].
- MYA_5298 [rpoN]/MYA_2552 [rpoN] induces expression of MYA_2410 [pilA].
- L-Noradrenaline/L-Adrenaline is linked to MYA_5640 [qseC] (relation type not given).
- Hydrogen is linked to the complex of MYA_5446 [hupU] + MYA_5447 [hupV] (relation type not given).
- The complex of MYA_5446 [hupU] + MYA_5447 [hupV] activates MYA_5448 [hupT].
- MYA_5448 [hupT] inhibits MYA_5445 [hupR] by phosphorylation.
- MYA_5445 [hupR] induces expression of MYA_5428 [hyaA], MYA_5429 [hyaB] and MYA_5431 [hyaC].
- The complex of MYA_0178 [cheA]/MYA_4596 [cheA] + MYA_3221 [aer] group (MYA_3221 [aer], MYA_3222 [aer], MYA_0180 [tsr], MYA_5635 [tsr], MYA_3306 [tsr], MYA_3764 [tsr], MYA_4770 [tsr], MYA_1441 [tsr], MYA_4370 [mcp], MYA_1278 [mcp], MYA_2593 [mcp], MYA_4310 [mcp], MYA_4018 [mcp], MYA_4459 [mcp], MYA_4929 [mcp], MYA_5820 [mcp], MYA_5822 [mcp], MYA_5228 [mcp]) + MYA_0179 [cheW]/MYA_5229 [cheW] activates MYA_0177 [cheY]/MYA_0184 [cheY]/MYA_4592 [cheY] and MYA_0183 [cheB] by phosphorylation.
- MYA_0183 [cheB] inhibits MYA_3221 [aer] group by demethylation.
- MYA_0181 [cheR] activates MYA_3221 [aer] group by methylation.
- The complex of MYA_3874 [wspA] + MYA_3875 [wspB]/MYA_3877 [wspD] + MYA_3878 [wspE] activates MYA_4609 [wspR] and MYA_3879 [wspF] by phosphorylation.
- MYA_3879 [wspF] inhibits MYA_3874 [wspA] by demethylation.
- MYA_4609 [wspR] is linked to 3',5'-Cyclic diGMP (relation type not given).
- MYA_3876 [wspC] activates MYA_3874 [wspA] by methylation.
- Oxygen is linked to MYA_5403 [fixL] (relation type not given).
- MYA_2854 [regB] activates MYA_2853 [regA] by phosphorylation.
- MYA_2853 [regA] induces expression of MYA_0216 [CYC]/MYA_2234 [CYC]/MYA_5700 [CYC], MYA_5488 [nifA], MYA_0359 [UQCRFS1], MYA_0360 [CYTB], MYA_0361 [CYC1], MYA_2579 [cydA]/MYA_3285 [cydA]/MYA_3416 [cydA], MYA_2580 [cydB]/MYA_3286 [cydB]/MYA_3417 [cydB] and MYA_1527 [cydX]/MYA_2581 [cydX].
- MYA_2784 [flgM] inhibits MYA_0194 [fliA].

Genes
- MYA_1184: Phosphate regulon sensor protein PhoR [K07636; EC 2.7.13.3]
- MYA_1183: Phosphate regulon Transcriptional regulatory protein PhoB [K07657]
- MYA_1178: Phosphate ABC transporter, periplasmic phosphate-binding protein PstS [K02040]
- MYA_2175: periplasmic sensor signal transduction histidine kinase [K07638; EC 2.7.13.3]
- MYA_1738: Osmolarity sensory histidine kinase EnvZ [K07638; EC 2.7.13.3]
- MYA_4461: periplasmic sensor signal transduction histidine kinase [K07638; EC 2.7.13.3]
- MYA_4645: Response regulator receiver:Transcriptional regulatory protein, C-terminal [K07659]
- MYA_2176: Two-component system response regulator OmpR [K07659]
- MYA_1737: Two-component system response regulator OmpR [K07659]
- MYA_4462: two component Transcriptional regulator, winged helix family [K07659]
- MYA_2380: Serine protease [K04771; EC 3.4.21.107]
- MYA_4804: HtrA protease/chaperone protein [K04771; EC 3.4.21.107]
- MYA_1023: HtrA protease/chaperone protein [K04771; EC 3.4.21.107]
- MYA_4161: Peptidase S1 and S6, chymotrypsin/Hap [K04771; EC 3.4.21.107]
- MYA_1090: Putative Co/Zn/Cd efflux system membrane fusion protein [K07799]
- MYA_1089: acriflavin resistance protein [K07788]
- MYA_1088: Acriflavin resistance plasma membrane protein [K07789]
- MYA_4375: Sensor protein copS [K07644; EC 2.7.13.3]
- MYA_5802: Heavy metal sensor histidine kinase [K07644; EC 2.7.13.3]
- MYA_4374: two component heavy metal response Transcriptional regulator, winged helix family [K07665]
- MYA_5640: Signal transduction histidine kinase [K07645; EC 2.7.13.3]
- MYA_5641: Two component transcriptional regulator, winged helix family [K07666]
- MYA_0173: Flagellar transcriptional activator FlhD [K02403]
- MYA_5910: Flagellar transcriptional activator FlhD [K02403]
- MYA_5911: hypothetical protein [K02403]
- MYA_0174: Flagellar transcriptional activator FlhC [K02402]
- MYA_0165: Flagellin protein FlaA [K02406]
- MYA_0194: RNA polymerase sigma factor for flagellar operon [K02405]
- MYA_0175: Flagellar motor rotation protein MotA [K02556]
- MYA_3841: Flagellar motor rotation protein MotA [K02556]
- MYA_2076: Osmosensitive K+ channel histidine kinase KdpD [K07646; EC 2.7.13.3]
- MYA_2075: DNA-binding response regulator KdpE [K07667]
- MYA_2080: Potassium-transporting ATPase A chain [K01546]
- MYA_2079: Potassium-transporting ATPase B chain [K01547; EC 7.2.2.6]
- MYA_2078: Potassium-transporting ATPase C chain [K01548]
- MYA_0028: periplasmic sensor signal transduction histidine kinase [K07649; EC 2.7.13.3]
- MYA_3742: Integral membrane sensor signal transduction histidine kinase [K07649; EC 2.7.13.3]
- MYA_3743: Transcriptional regulatory protein [K07774]
- MYA_4406: two component Transcriptional regulator, winged helix family [K07774]
- MYA_0027: Two component transcriptional regulator, winged helix family [K07774]
- MYA_2597: Heme A synthase, cytochrome oxidase biogenesis protein Cox15-CtaA [K02259; EC 1.17.99.9]
- MYA_4384: Levansucrase [K00692; EC 2.4.1.10]
- MYA_0002: Chromosomal replication initiator protein DnaA [K02313]
- MYA_5936: Putative two-component response regulator [K11521]
- MYA_4176: Hypothetical protein [K14205; EC 2.3.2.3]
- MYA_1455: RND multidrug efflux membrane fusion protein precursor [K18094]
- MYA_1456: RND multidrug efflux transporter, Acriflavin resistance protein [K18095]
- MYA_4100: D-alanyl-D-alaninedipeptidase [K08641; EC 3.4.13.22]
- MYA_4050: Citrate lyase beta chain [K01644; EC 4.1.3.34]
- MYA_3202: Malate Na(+) symporter [K11616]
- MYA_2980: Transcriptional regulator, LuxR family [K07684]
- MYA_3471: DNA-binding response regulator, LuxR family [K07684]
- MYA_5213: Respiratory nitrate reductase alpha chain [K00370; EC 1.7.5.1, 1.7.99.-]
- MYA_5214: Respiratory nitrate reductase beta chain [K00371; EC 1.7.5.1, 1.7.99.-]
- MYA_5216: Respiratory nitrate reductase gamma chain [K00374; EC 1.7.5.1, 1.7.99.-]
- MYA_5215: Respiratory nitrate reductase delta chain [K00373]
- MYA_3746: Sensory box histidine kinase [K07675; EC 2.7.13.3]
- MYA_3590: Periplasmic sensor hybrid histidine kinase [K07677; EC 2.7.13.3]
- MYA_3593: Multi-sensor hybrid histidine kinase [K07677; EC 2.7.13.3]
- MYA_5412: Sensory box histidine kinase/response regulator [K07677; EC 2.7.13.3]
- MYA_3592: Two component Transcriptional regulator, LuxR family [K07687]
- MYA_5411: hypothetical protein [K07687]
- MYA_3747: Transcriptional regulator, LuxR family [K07689]
- MYA_2811: DNA-binding response regulator, LuxR family [K07689]
- MYA_4089: Beta-lactamase [K01467; EC 3.5.2.6]
- MYA_3693: Fatty acid desaturase [K10255; EC 1.14.19.23, 1.14.19.45]
- MYA_2470: hypothetical protein [K10255; EC 1.14.19.23, 1.14.19.45]
- MYA_3426: Periplasmic fimbrial chaperone StfD [K07346]
- MYA_5177: Outer membrane usher protein [K07347]
- MYA_1357: Flp pilus assembly protein, pilin Flp [K02651]
- MYA_5878: Flp pilus assembly protein, pilin Flp [K02651]
- MYA_1360: Flp pilus assembly protein RcpC/CpaB [K02279]
- MYA_5874: Flp pilus assembly protein RcpC/CpaB [K02279]
- MYA_1361: Type II/IV secretion system secretin RcpA/CpaC, associated with Flp pilus assembly [K02280]
- MYA_1362: Type II/IV secretion system ATPase TadZ/CpaE, associated with Flp pilus assembly [K02282]
- MYA_5869: Type II/IV secretion system ATPase TadZ/CpaE, associated with Flp pilus assembly [K02282]
- MYA_1363: Type II/IV secretion system ATP hydrolase TadA/VirB11/CpaF, TadA subfamily [K02283; EC 7.4.2.8]
- MYA_5868: Type II/IV secretion system ATP hydrolase TadA/VirB11/CpaF, TadA subfamily [K02283; EC 7.4.2.8]
- MYA_1364: Flp pilus assembly protein TadB [K12510]
- MYA_5867: Flp pilus assembly protein TadB [K12510]
- MYA_1365: Type II/IV secretion system protein TadC, associated with Flp pilus assembly [K12511]
- MYA_5866: Type II/IV secretion system protein TadC, associated with Flp pilus assembly [K12511]
- MYA_1366: Flp pilus assembly protein TadD [K27079]
- MYA_1806: [Protein-PII] uridylyltransferase [K00990; EC 2.7.7.59]
- MYA_2184: Nitrogen regulatory protein P-II [K04751]
- MYA_1932: Nitrogen regulation protein NR(II) [K07708; EC 2.7.13.3]
- MYA_1931: Nitrogen regulation protein NR(I) [K07712]
- MYA_4994: glutamine synthetase family protein [K01915; EC 6.3.1.2]
- MYA_1933: Glutamine synthetase type I [K01915; EC 6.3.1.2]
- MYA_1950: glutamine synthetase family protein [K01915; EC 6.3.1.2]
- MYA_2747: Gamma-glutamyl-putrescine synthetase [K01915; EC 6.3.1.2]
- MYA_2883: Nitrogen regulation protein NtrY [K13598; EC 2.7.13.3]
- MYA_2882: Response regulator containing CheY-like receiver, AAA-type ATPase, and DNA-binding domains [K13599]
- MYA_5488: Nitrogenase (molybdenum-iron)-specific Transcriptional regulator NifA [K02584]
- MYA_1579: 3-ketoacyl-CoA thiolase/Acetyl-CoA acetyltransferase [K00626; EC 2.3.1.9]
- MYA_3697: 3-ketoacyl-CoA thiolase/Acetyl-CoA acetyltransferase [K00626; EC 2.3.1.9]
- MYA_5109: Acetyl-CoA C-acyltransferase [K00626; EC 2.3.1.9]
- MYA_1705: 3-ketoacyl-CoA thiolase [K00626; EC 2.3.1.9]
- MYA_2534: 3-ketoacyl-CoA thiolase/Acetyl-CoA acetyltransferase [K00626; EC 2.3.1.9]
- MYA_3203: Signal transduction histidine kinase regulating C4-dicarboxylate transport system [K10125; EC 2.7.13.3]
- MYA_2632: Signal transduction histidine kinase regulating C4-dicarboxylate transport system [K10125; EC 2.7.13.3]
- MYA_2631: Two component, Sigma-54 Specific, central Transcriptional regulator of acidic amino acid uptake [K10126]
- MYA_3204: Two component, Sigma-54 Specific, central Transcriptional regulator of acidic amino acid uptake [K10126]
- MYA_2633: Aerobic C4-dicarboxylate transporter for fumarate, L-malate, D-malate, succunate, aspartate [K11103]
- MYA_0555: Na+/H+-dicarboxylate symporter [K11103]
- MYA_5287: Sodium:dicarboxylate symporter [K11103]
- MYA_5298: RNA polymerase sigma-54 factor RpoN [K03092]
- MYA_2552: RNA polymerase sigma-54 factor RpoN [K03092]
- MYA_2410: Type IV pilin PilA [K02650]
- MYA_5446: Uptake hydrogenase small subunit precursor [K23548; EC 1.12.99.6]
- MYA_5447: Uptake hydrogenase large subunit [K23549; EC 1.12.99.6]
- MYA_5448: Signal transduction histidine kinase HoxJ [K19661; EC 2.7.13.3]
- MYA_5445: Hydrogenase Transcriptional regulatory protein HoxA [K19641]
- MYA_5428: Uptake hydrogenase small subunit precursor [K06282; EC 1.12.99.6]
- MYA_5429: Uptake hydrogenase large subunit [K06281; EC 1.12.99.6]
- MYA_5431: Ni,Fe-hydrogenase I cytochrome b subunit [K03620]
- MYA_0181: Chemotaxis protein methyltransferase CheR [K00575; EC 2.1.1.80]
- MYA_4370: Methyl-accepting chemotaxis protein [K03406]
- MYA_1278: Methyl-accepting chemotaxis protein [K03406]
- MYA_2593: Methyl-accepting chemotaxis protein I (serine chemoreceptor protein) [K03406]
- MYA_4310: Methyl-accepting chemotaxis protein [K03406]
- MYA_4018: Methyl-accepting chemotaxis protein [K03406]
- MYA_4459: Phytochrome, two-component sensor histidine kinase [K03406]
- MYA_4929: Methyl-accepting chemotaxis protein [K03406]
- MYA_5820: Methyl-accepting chemotaxis sensory transducer [K03406]
- MYA_5822: Methyl-accepting chemotaxis protein [K03406]
- MYA_5228: Methyl-accepting chemotaxis protein [K03406]
- MYA_0180: Methyl-accepting chemotaxis protein [K05874]
- MYA_5635: Methyl-accepting chemotaxis protein I [K05874]
- MYA_3306: Methyl-accepting chemotaxis protein IV [K05874]
- MYA_3764: Methyl-accepting chemotaxis protein I (serine chemoreceptor protein) [K05874]
- MYA_4770: Methyl-accepting chemotaxis protein [K05874]
- MYA_1441: Methyl-accepting chemotaxis protein [K05874]
- MYA_3221: Aerotaxis sensor receptor protein [K03776]
- MYA_3222: Aerotaxis sensor receptor protein [K03776]
- MYA_0179: Positive regulator of CheA protein activity CheW [K03408]
- MYA_5229: Positive regulator of CheA protein activity [K03408]
- MYA_0178: Signal transduction histidine kinase CheA [K03407; EC 2.7.13.3]
- MYA_4596: Signal transduction histidine kinase CheA [K03407; EC 2.7.13.3]
- MYA_0177: Chemotaxis regulator - transmits chemoreceptor signals to flagelllar motor components CheY [K03413]
- MYA_0184: Chemotaxis regulator - transmits chemoreceptor signals to flagelllar motor components CheY [K03413]
- MYA_4592: Response regulator receiver protein [K03413]
- MYA_0183: Chemotaxis response regulator protein-glutamate methylesterase CheB [K03412; EC 3.1.1.61, 3.5.1.44]
- MYA_3876: Chemotaxis protein methyltransferase CheR [K13486]
- MYA_3874: Methyl-accepting chemotaxis protein [K13487]
- MYA_3875: Chemotaxis signal transduction protein [K13488]
- MYA_3877: Chemotaxis signal transduction protein [K13489]
- MYA_3878: Single-stranded DNA-binding protein [K13490]
- MYA_3879: Chemotaxis response regulator protein-glutamate methylesterase CheB [K13491; EC 3.1.1.61]
- MYA_4609: Diguanylate cyclase [K11444; EC 2.7.7.65]
- MYA_5403: Histidine kinase [K14986; EC 2.7.13.3]
- MYA_0581: Glutamate Aspartate transport ATP-binding protein GltL [K10004; EC 7.4.2.1]
- MYA_0580: Glutamate Aspartate transport system permease protein GltK [K10002]
- MYA_0579: Glutamate Aspartate transport system permease protein GltJ [K10003]
- MYA_0578: Glutamate Aspartate periplasmic binding protein precursor GltI [K10001]
- MYA_5733: Glutamate Aspartate periplasmic binding protein precursor GltI [K10001]
- MYA_2304: Transcriptional regulator, Crp/Fnr family [K10914]
- MYA_3721: Enoyl-CoA hydratase/carnithine racemase [K13816]
- MYA_2934: Glutaminase [K01425; EC 3.5.1.2]
- MYA_2854: Sensor histidine kinase PrrB [K15011; EC 2.7.13.3]
- MYA_2853: Dna binding response regulator PrrA [K15012]
- MYA_0359: Ubiquinol-cytochrome C reductase iron-sulfur subunit [K00411; EC 7.1.1.8]
- MYA_0360: Ubiquinol--cytochrome c reductase, cytochrome B subunit [K00412]
- MYA_0361: ubiquinol cytochrome C oxidoreductase, cytochrome C1 subunit [K00413]
- MYA_0216: Cytochrome c551/c552 [K08738]
- MYA_2234: Cytochrome c551/c552 [K08738]
- MYA_5700: Cytochrome c551/c552 [K08738]
- MYA_2579: Cytochrome d ubiquinol oxidase subunit I [K00425; EC 7.1.1.7]
- MYA_3285: putative Cytochrome bd2, subunit I [K00425; EC 7.1.1.7]
- MYA_3416: Cytochrome d ubiquinol oxidase subunit I [K00425; EC 7.1.1.7]
- MYA_2580: Cytochrome d ubiquinol oxidase subunit II [K00426; EC 7.1.1.7]
- MYA_3286: putative Cytochrome bd2, subunit II [K00426; EC 7.1.1.7]
- MYA_3417: Cytochrome d ubiquinol oxidase subunit II [K00426; EC 7.1.1.7]
- MYA_1527: hypothetical protein [K00424; EC 7.1.1.7]
- MYA_2581: Cyd operon protein YbgT [K00424; EC 7.1.1.7]
- MYA_4454: Polysaccharide export lipoprotein Wza [K01991]
- MYA_5162: Polysaccharide export lipoprotein Wza [K01991]
- MYA_3907: Polysaccharide export lipoprotein Wza [K01991]
- MYA_5925: Polysaccharide export lipoprotein Wza [K01991]
- MYA_5160: Low molecular weight protein tyrosine phosphatase [K25307; EC 3.1.3.48]
- MYA_3906: Low molecular weight protein-tyrosine-phosphatase Wzb [K25307; EC 3.1.3.48]
- MYA_1911: Low molecular weight protein tyrosine phosphatase [K25307; EC 3.1.3.48]
- MYA_4453: Tyrosine-protein kinase Wzc [K16692; EC 2.7.10.3]
- MYA_5163: Tyrosine-protein kinase Wzc [K16692; EC 2.7.10.3]
- MYA_5923: Tyrosine-protein kinase Wzc [K16692; EC 2.7.10.3]
- MYA_3908: Tyrosine-protein kinase Wzc [K16692; EC 2.7.10.3]
- MYA_3843: UDP-N-acetylglucosamine 2-epimerase [K01791; EC 5.1.3.14]
- MYA_3519: UDP-N-acetylglucosamine 2-epimerase [K01791; EC 5.1.3.14]
- MYA_4843: N-acyl-L-homoserine lactone synthetase RhlL [K13061; EC 2.3.1.184]
- MYA_3681: Homoserine lactone synthase [K13061; EC 2.3.1.184]
- MYA_4841: Transcriptional regulator RhlR [K19666]
- MYA_4822: Putative FecR protein [K07165]
- MYA_2978: Sensor protein [K20975; EC 2.7.13.3]
- MYA_2784: Negative regulator of flagellin synthesis [K02398]
